mbry_add_from_modelseed_1 (xinlia/BuildGEM): Fatty Acid Degradation
Organism: Methylocystis bryophila
7 reactions.
The model file names no subsystems; reactions are grouped by the subsystem or pathway that their identifiers have in BiGG, VMH, KEGG or MetaCyc, so a group may be only a fragment of its pathway.

- (S)-3-Hydroxybutyryl-CoA + NAD <=> Acetoacetyl-CoA + NADH + H+ in the cytosol. (S)-3-Hydroxybutanoyl-CoA:NAD+ oxidoreductase (EC 1.1.1.211, 1.1.1.35), no gene assigned.
- 2 Acetyl-CoA <=> CoA + Acetoacetyl-CoA in the cytosol. Acetyl-CoA:acetyl-CoA C-acetyltransferase (EC 2.3.1.9), no gene assigned.
- (S)-3-Hydroxybutyryl-CoA <=> Crotonyl-CoA + H2O in the cytosol. (S)-3-Hydroxybutanoyl-CoA hydro-lyase (EC 4.2.1.-, 4.2.1.17, 4.2.1.55), no gene assigned.
- Higher fatty acid + ATP + ACP <=> PPi + AMP + H+ + Acyl-[acyl-carrier protein] in the cytosol. Long-chain-fatty-acid:[acyl-carrier-protein] ligase (AMP-forming) (EC 6.2.1.20), no gene assigned.
- (S)-3-Hydroxybutyryl-CoA <=> (R)-3-Hydroxybutanoyl-CoA in the cytosol. (S)-3-Hydroxybutanoyl-CoA 3-epimerase (EC 5.1.2.3), no gene assigned.
- 1-Alcohol + NAD <=> RCHO + NADH + H+ in the cytosol. primary_alcohol:NAD+ oxidoreductase (EC 1.1.1.1, 1.1.1.71), no gene assigned.
- H2O + NAD + RCHO <=> Fatty acid + NADH + 2 H+ in the cytosol. Aldehyde:NAD+ oxidoreductase (EC 1.2.1.3, 1.2.1.5), no gene assigned.